HOT1A3_2OrMore_gapfill_model_SEED_model (wosnat/HOT1A3-model): Ubiquinone and other terpenoid-quinone biosynthesis
Organism: an organism or community that the file does not name
16 reactions and 15 genes.
The model file names no subsystems; reactions are grouped by the subsystem or pathway that their identifiers have in BiGG, VMH, KEGG or MetaCyc, so a group may be only a fragment of its pathway.

- S-Adenosyl-L-methionine + 2-Octaprenyl-6-methoxy-1,4-benzoquinone -> S-Adenosyl-homocysteine + H+ + 2-Octaprenyl-3-methyl-6-methoxy-1,4-benzoquinone in the cytosol_0. rxn03397_c0 (EC 2.1.1.201), encoded by ACZ81_RS17515.
- S-Adenosyl-L-methionine + 2-Octaprenyl-3-methyl-5-hydroxy-6-methoxy-1,4-benzoquinone <-> S-Adenosyl-homocysteine + H+ + Ubiquinone-8 in the cytosol_0. 3-demethylubiquinone-9 3-o-methyltransferase (EC 2.1.1.64), encoded by ACZ81_RS10695 or ACZ81_RS18250.
- S-Adenosyl-L-methionine + 2-Octaprenyl-6-hydroxyphenol <-> S-Adenosyl-homocysteine + H+ + 2-Octaprenyl-6-methoxyphenol in the cytosol_0. S adenosyl L methionine 3 all trans octaprenylbenzene 1 2 diol 2 O methyltransferase (EC 2.1.1.222), encoded by ACZ81_RS18250 or ACZ81_RS10695.
- 2-Octaprenyl-3-methyl-6-methoxy-1,4-benzoquinone + NADPH + H+ + O2 -> 2-Octaprenyl-3-methyl-5-hydroxy-6-methoxy-1,4-benzoquinone + NADP + H2O in the cytosol_0. 2 Octaprenyl 3 methyl 6 methoxy 1 4 benzoquinone NADPH2 oxygen oxidoreductase (EC 1.14.13.-), encoded by unknown gene.
- 2-Oxoglutarate + L-Tyrosine <-> L-Glutamate + p-hydroxyphenylpyruvate in the cytosol_0. L-Tyrosine:2-oxoglutarate aminotransferase (EC 2.6.1.1, 2.6.1.5, 2.6.1.57), encoded by ACZ81_RS16165 or ACZ81_RS11420 or ACZ81_RS11380 or ACZ81_RS12715 or ACZ81_RS11065.
- O2 + p-hydroxyphenylpyruvate -> CO2 + Homogentisate in the cytosol_0. 4 Hydroxyphenylpyruvate oxygen oxidoreductase hydroxylating decarboxylating (EC 1.13.11.27), encoded by ACZ81_RS07490.
- Chorismate -> Pyruvate + 4-Hydroxybenzoate in the cytosol_0. chorismate pyruvate-lyase (4-hydroxybenzoate-forming) (EC 4.1.3.40), encoded by ACZ81_RS00335.
- 4-Hydroxybenzoate + Solanesyl diphosphate -> PPi + H+ + Nonaprenyl-4-hydroxybenzoate in the cytosol_0. solanesyl-diphosphate:4-hydroxybenzoate nonaprenyltransferase (EC 2.5.1.39), encoded by ACZ81_RS00340.
- 4-Hydroxybenzoate + all-trans-Hexaprenyl diphosphate -> PPi + H+ + 3-Hexaprenyl-4-hydroxybenzoate in the cytosol_0. rxn03894 (EC 2.5.1.-, 2.5.1.39), encoded by ACZ81_RS00340.
- 4-Hydroxybenzoate + Farnesylfarnesylgeraniol -> PPi + H+ + 3-Octaprenyl-4-hydroxybenzoate in the cytosol_0. all trans octaprenyl diphosphate 4 hydroxybenzoate 3 octaprenyltransferase (EC 2.5.1.-, 2.5.1.39), encoded by ACZ81_RS00340.
- H+ + 3-Octaprenyl-4-hydroxybenzoate -> CO2 + 2-Octaprenylphenol in the cytosol_0. 3 octaprenyl 4 hydroxybenzoate carboxy lyase (EC 4.1.1.-), encoded by ACZ81_RS17430 or ACZ81_RS00880.
- S-Adenosyl-L-methionine + Demethylphylloquinone -> S-Adenosyl-homocysteine + H+ + Vitamin K1 in the cytosol_0. rxn04674 (EC 2.1.1.163), encoded by ACZ81_RS17515.
- S-Adenosyl-L-methionine + 2dmmq7 -> S-Adenosyl-homocysteine + H+ + mql7 in the cytosol_0. S adenosyl L methione demethylmenaquinone methyltransferase (EC 2.1.1.163), encoded by ACZ81_RS17515.
- SHCHC -> Succinylbenzoate + H2O in the cytosol_0. 1R 6R 6 hydroxy 2 succinylcyclohexa 2 4 diene 1 carboxylate hydrolyase 2 succinylbenzoate forming (EC 4.2.1.113), encoded by unknown gene.
- ATP + CoA + Succinylbenzoate -> PPi + AMP + H+ + Succinylbenzoyl-CoA in the cytosol_0. O-Succinylbenzoate:CoA ligase (AMP-forming) (EC 6.2.1.26), encoded by ACZ81_RS12340 or ACZ81_RS03600.
- Chorismate -> Isochorismate in the cytosol_0. Chorismate hydroxymutase (EC 5.4.4.2, 5.4.99.6), encoded by unknown gene.

Genes: ACZ81_RS10695, ACZ81_RS18250, ACZ81_RS00340, ACZ81_RS17515, ACZ81_RS16165, ACZ81_RS11420, ACZ81_RS11380, ACZ81_RS12715, ACZ81_RS11065, ACZ81_RS00335, ACZ81_RS07490, ACZ81_RS17430, ACZ81_RS00880, ACZ81_RS12340, ACZ81_RS03600